# De Novo Triacylglycerol Biosynthesis TG(14:0/15:0/18:2(9Z,12Z)) (SMP0063963, PW064973)

Organism: Mus musculus
Category: Metabolic

## Description
A triglyceride (TG, triacylglycerol, TAG, or triacylglyceride) is an ester derived from glycerol and three fatty acids. Triglycerides are the main constituents of body fat in humans and other animals, as well as vegetable fat. They are also present in the blood to enable the bidirectional transference of adipose fat and blood glucose from the liver, and are a major component of human skin oils (Wikipedia). De novo biosynthesis of triglycerides is also known as the phosphatidic acid pathway, and it is mainly associated with the liver and adipose tissue. All membrane-localized enzymes are coloured dark green in the image. First, dihydroxyacetone phosphate (or glycerone phosphate) from glycolysis is used by the cytosolic enzyme glycerol-3-phosphate dehydrogenase [NAD(+)] to synthesize sn-glycerol 3-phosphate. Second, the mitochondrial outer membrane enzyme glycerol-3-phosphate acyltransferase esterifies an acyl-group to the sn-1 position of sn-glycerol 3-phosphate to form 1-acyl-sn-glycerol 3-phosphate (lysophosphatidic acid or LPA). The next three steps are localized to the endoplasmic reticulum membrane. The enzyme 1-acyl-sn-glycerol-3-phosphate acyltransferase converts LPA into phosphatidic acid (1,2-diacyl-sn-glycerol 3-phosphate) by esterifying an acyl-group to the sn-2 position of the glycerol backbone. Next, magnesium-dependent phosphatidate phosphatase catalyzes the conversion of phosphatidic acid into diacylglycerol. Last, the enzyme diacylglycerol O-acyltransferase synthesizes triacylglycerol from diacylglycerol and a fatty acyl-CoA.

## Proteins
Diacylglycerol O-acyltransferase 1 (Dgat1, Q9Z2A7); Glycerol-3-phosphate acyltransferase 1, mitochondrial (Gpam, Q61586); Phosphatidate phosphatase LPIN1 (Lpin1, Q91ZP3); 1-acyl-sn-glycerol-3-phosphate acyltransferase beta (Agpat2, Q8K3K7); Glycerol-3-phosphate dehydrogenase [NAD(+)], cytoplasmic (Gpd1, P13707)

## Metabolites
Coenzyme A; DG(14:0/15:0/0:0); Dihydroxyacetone phosphate; Glycerol 3-phosphate; Hydrogen Ion; LPA(14:0/0:0); Linoleoyl-CoA; NAD; NADH; PA(14:0/15:0); Pentadecanoyl-CoA; Phosphate; TG(14:0/15:0/18:2(9Z,12Z)); Tetradecanoyl-CoA; Water

## Reactions
1. NADH + Dihydroxyacetone phosphate + Hydrogen Ion => NAD + Glycerol 3-phosphate; catalysed by Glycerol-3-phosphate dehydrogenase [NAD(+)], cytoplasmic (Gpd1)
2. Tetradecanoyl-CoA + Glycerol 3-phosphate => Coenzyme A + LPA(14:0/0:0); catalysed by Glycerol-3-phosphate acyltransferase 1, mitochondrial (Gpam)
3. Transport: LPA(14:0/0:0) [Mitochondrial Outer Membrane] => LPA(14:0/0:0) [Endoplasmic Reticulum Membrane]
4. Pentadecanoyl-CoA + LPA(14:0/0:0) => Coenzyme A + PA(14:0/15:0); catalysed by 1-acyl-sn-glycerol-3-phosphate acyltransferase beta (Agpat2)
5. Water + PA(14:0/15:0) => DG(14:0/15:0/0:0) + Phosphate; catalysed by Phosphatidate phosphatase LPIN1 (Lpin1)
6. Linoleoyl-CoA + DG(14:0/15:0/0:0) => Coenzyme A + TG(14:0/15:0/18:2(9Z,12Z)); catalysed by Diacylglycerol O-acyltransferase 1 (Dgat1)

## Linked pathways
Glycolysis via Dihydroxyacetone phosphate